One subsystem of KBase model GCF_000164695.2, a genome-scale metabolic model of Rothia dentocariosa ATCC 17931: 16 reactions and 11 genes.
The model file names no subsystems; reactions are grouped by the subsystem or pathway that their identifiers have in BiGG, VMH, KEGG or MetaCyc, so a group may be only a fragment of its pathway.

1. acetyl-CoA:L-serine O-acetyltransferase, EC 2.3.1.30
   Acetyl-CoA + L-Serine → CoA + O-Acetyl-L-serine  (cytosol)
   Genes: epsC [HMPREF0733_RS10340]
   KEGG R00586

2. O3-acetyl-L-serine:hydrogen-sulfide 2-amino-2-carboxyethyltransferase, EC 2.5.1.47, 2.5.1.65
   H2S + O-Acetyl-L-serine → Acetate + L-Cysteine  (cytosol)
   Genes: cysK [HMPREF0733_RS10335]
   KEGG R00897

3. O-Acetyl-L-homoserine succinate-lyase (adding cysteine), EC 2.5.1.48
   L-Cysteine + O-Acetyl-L-homoserine ⇌ Acetate + H+ + Cystathionine  (cytosol)
   Genes: HMPREF0733_RS05940
   KEGG R03217

4. O4-succinyl-L-homoserine:hydrogen sulfide S-(3-amino-3-carboxypropyl)transferase, EC 2.5.1.-, 2.5.1.48
   H2S + O-Succinyl-L-homoserine → Succinate + Homocysteine  (cytosol)
   Genes: HMPREF0733_RS07180 and HMPREF0733_RS05340
   KEGG R01288

5. 5-Methyltetrahydropteroyltri-L-glutamate:L-homocysteine S-methyltransferase, EC 2.1.1.14
   Homocysteine + 5-Methyltetrahydropteroyltri-L-glutamate ⇌ L-Methionine + Tetrahydropteroyltri-L-glutamate  (cytosol)
   Genes: metE [HMPREF0733_RS05000]
   KEGG R04405

6. ATP:L-methionine S-adenosyltransferase, EC 2.5.1.6
   H2O + ATP + L-Methionine → Phosphate + PPi + S-Adenosyl-L-methionine + H+  (cytosol)
   Genes: metK [HMPREF0733_RS09490]
   KEGG R00177

7. S-adenosyl-L-methionine carboxy-lyase [(5-deoxy-5-adenosyl)(3-aminopropyl)methylsulfonium-forming], EC 4.1.1.50
   S-Adenosyl-L-methionine + H+ → CO2 + S-Adenosylmethioninamine  (cytosol)
   KEGG R00178

8. S-Adenosylmethioninamine:putrescine 3-aminopropyltransferase, EC 2.5.1.16
   Putrescine + S-Adenosylmethioninamine → H+ + 5-Methylthioadenosine + Spermidine  (cytosol)
   Genes: HMPREF0733_RS03000
   KEGG R01920

9. Methylthioadenosine methylthioribohydrolase, EC 3.2.2.16, 3.2.2.9
   H2O + 5-Methylthioadenosine ⇌ Adenine + 5-Methylthio-D-ribose  (cytosol)
   Genes: mtnN [HMPREF0733_RS07380]
   KEGG R01401

10. S-Adenosyl-L-homocysteine homocysteinylribohydrolase, EC 3.2.2.9
   H2O + S-Adenosyl-homocysteine ⇌ Adenine + S-Ribosylhomocysteine  (cytosol)
   Genes: mtnN [HMPREF0733_RS07380]
   KEGG R00194

11. L-methionine:oxidized-thioredoxin S-oxidoreductase, EC 1.8.4.13, 1.8.4.14
   H2O + L-Methionine + trdox ⇌ L-Methionine S-oxide + trdrd  (cytosol)
   Genes: msrA [HMPREF0733_RS08540]
   KEGG R02025

12. O-acetyl-L-homoserine acetate-lyase (L-homocysteine forming)
   H2S2O3 + O-Acetyl-L-homoserine + trdrd → Acetate + H+ + Sulfite + Homocysteine + trdox  (cytosol)
   Genes: HMPREF0733_RS05340 and HMPREF0733_RS07180
   KEGG R02026

13. 5-Methyltetrahydrofolate:L-homocysteine S-methyltransferase, EC 2.1.1.13
   Homocysteine + 5-Methyltetrahydrofolate → L-Methionine + Tetrahydrofolate  (cytosol)
   KEGG R00946

14. O-Succinyl-L-homoserine succinate-lyase (deaminating; 2-oxobutanoate-forming), EC 2.5.1.48, 4.3.1.-
   H2O + O-Succinyl-L-homoserine → NH3 + Succinate + H+ + 2-Oxobutyrate  (cytosol)
   Genes: HMPREF0733_RS05940
   KEGG R00999

15. Acetyl-CoA:L-homoserine O-acetyltransferase, EC 2.3.1.31
   Acetyl-CoA + L-Homoserine → CoA + O-Acetyl-L-homoserine  (cytosol)
   Genes: metX [HMPREF0733_RS07185]
   KEGG R01776

16. O-acetyl-L-homoserine:hydrogen sulfide S-(3-amino-3-carboxypropyl)transferase, EC 2.5.1.49, 4.2.99.10
   H2S + O-Acetyl-L-homoserine → Acetate + Homocysteine  (cytosol)
   Genes: HMPREF0733_RS07180 and HMPREF0733_RS05340
   KEGG R01287

Genes: epsC, mtnN, cysK, HMPREF0733_RS07180, HMPREF0733_RS05340, metE, metK, HMPREF0733_RS05940, msrA, metX, HMPREF0733_RS03000

Subsystem: Cysteine and methionine metabolism